A KEGG organism pathway
Organism: Paenibacillus polymyxa M1 (Prokaryotes > Bacteria > Bacilli > Paenibacillus)
Projected from a reference pathway through KEGG orthologs, so not all of it need apply to this organism.

Reaction sequence 1:
Step 1: L-Glutamate => L-Glutamyl 5-phosphate. ATP + L-Glutamate <=> ADP + L-Glutamyl 5-phosphate (R00239, EC 2.7.2.11). Catalysed by glutamate 5-kinase: proB (PPM_2878).
Step 2: L-Glutamyl 5-phosphate => L-Glutamate 5-semialdehyde. L-Glutamate 5-semialdehyde + Orthophosphate + NADP+ <=> L-Glutamyl 5-phosphate + NADPH + H+ (R03313, EC 1.2.1.41). Catalysed by glutamate-5-semialdehyde dehydrogenase: proA (PPM_2879).
Step 3: L-Glutamate 5-semialdehyde <=> (S)-1-Pyrroline-5-carboxylate. L-Glutamate 5-semialdehyde <=> (S)-1-Pyrroline-5-carboxylate + H2O (R03314). Non-enzymatic.
Step 4: (S)-1-Pyrroline-5-carboxylate <=> L-Proline. L-Proline + NADP+ <=> (S)-1-Pyrroline-5-carboxylate + NADPH + H+ (R01251, EC 1.5.1.2). Catalysed by pyrroline-5-carboxylate reductase: proC (PPM_2880).

Reaction sequence 2 (genes listed for only part of it):
Step 1: L-Arginine => Agmatine. L-Arginine <=> Agmatine + CO2 (R00566, EC 4.1.1.19). Catalysed by arginine decarboxylase: cad (PPM_3180).
Step 2: Agmatine => Putrescine. Reaction R01157. No gene is listed for this step.
Step 3: New starting compound: S-Adenosyl-L-methionine => S-Adenosylmethioninamine. S-Adenosyl-L-methionine + H+ <=> S-Adenosylmethioninamine + CO2 (R00178, EC 4.1.1.50). Catalysed by S-adenosylmethionine decarboxylase: speD1 (PPM_1278), speD3 (PPM_3903).
Step 4: S-Adenosylmethioninamine + Putrescine => Spermidine. S-Adenosylmethioninamine + Putrescine <=> 5'-Methylthioadenosine + Spermidine (R01920, EC 2.5.1.16). Catalysed by spermidine synthase: speE (PPM_0114).

Further reactions:
* N4-Acetylaminobutanal => 4-Acetamidobutanoate. N4-Acetylaminobutanal + NAD+ + H2O <=> 4-Acetamidobutanoate + NADH + H+ (R05050, EC 1.2.1.3). Catalysed by aldehyde dehydrogenase (NAD+): aldH (PPM_0074).
* (S)-1-Pyrroline-5-carboxylate <=> L-Proline. L-Proline + NAD+ <=> (S)-1-Pyrroline-5-carboxylate + NADH + H+ (R01248, EC 1.5.1.2). Catalysed by pyrroline-5-carboxylate reductase: proC.
* L-Arginine => L-Ornithine. L-Arginine + H2O <=> L-Ornithine + Urea (R00551, EC 3.5.3.1). Catalysed by arginase: M1_4349 (PPM_3951).
* N(omega)-Hydroxyarginine => Nitric oxide. 2 N(omega)-Hydroxyarginine + Reduced flavodoxin + 2 Oxygen <=> 2 L-Citrulline + 2 Nitric oxide + Oxidized flavodoxin + 2 H2O (R11713, EC 1.14.14.47). Catalysed by nitric-oxide synthase, bacterial: nos (PPM_4742).
* 4-Guanidinobutanamide => 4-Guanidinobutanoate. 4-Guanidinobutanamide + H2O <=> 4-Guanidinobutanoate + Ammonia (R03180, EC 3.5.1.4). Catalysed by amidase: gatA1 (PPM_1488), gat (PPM_2340).
* L-Arginine => N(omega)-Hydroxyarginine. 2 L-Arginine + 2 Reduced flavodoxin + 2 Oxygen <=> 2 N(omega)-Hydroxyarginine + 2 Oxidized flavodoxin + 2 H2O (R11712, EC 1.14.14.47). Catalysed by nitric-oxide synthase, bacterial: nos.
* Agmatine => N-Carbamoylputrescine. Agmatine + H2O <=> N-Carbamoylputrescine + Ammonia (R01416, EC 3.5.3.12). Catalysed by agmatine deiminase: M1_2516 (PPM_2223).
* N-Carbamoylputrescine => Putrescine. N-Carbamoylputrescine + H2O <=> Putrescine + CO2 + Ammonia (R01152, EC 3.5.1.53). Catalysed by N-carbamoylputrescine amidase: M1_2517 (PPM_2224).
* 4-Aminobutyraldehyde => 4-Aminobutanoate. 4-Aminobutyraldehyde + NADP+ + H2O <=> 4-Aminobutanoate + NADPH + H+ (R01986, EC 1.2.1.3). Catalysed by aldehyde dehydrogenase (NAD+): aldH.
* 4-Aminobutyraldehyde => 4-Aminobutanoate. 4-Aminobutyraldehyde + NAD+ + H2O <=> 4-Aminobutanoate + NADH + H+ (R02549, EC 1.2.1.3). Catalysed by aldehyde dehydrogenase (NAD+): aldH.
* Putrescine => N-Acetylputrescine. Acetyl-CoA + Putrescine <=> CoA + N-Acetylputrescine (R01154, EC 2.3.1.57). Catalysed by diamine N-acetyltransferase: M1_4944 (PPM_4512).
* Agmatine => N1-[(S)-3-amino-3-carboxypropyl]agmatine. N1-[(S)-3-amino-3-carboxypropyl]agmatine + NADP+ + H2O <=> Agmatine + L-Aspartate 4-semialdehyde + NADPH + H+ (R13291, EC 1.5.1.55). Catalysed by carboxyaminopropylagmatine dehydrogenase: lyS2 (PPM_1652).
* N1-[(S)-3-amino-3-carboxypropyl]agmatine => N1-(3-Aminopropyl)agmatine. N1-[(S)-3-amino-3-carboxypropyl]agmatine <=> N1-(3-Aminopropyl)agmatine + CO2 (R13284, EC 4.1.1.127). Catalysed by carboxyaminopropylagmatine decarboxylase: nspC (PPM_1653).
* L-1-Pyrroline-3-hydroxy-5-carboxylate => Hydroxyproline. Hydroxyproline + NAD+ <=> L-1-Pyrroline-3-hydroxy-5-carboxylate + NADH + H+ (R03291, EC 1.5.1.2). Catalysed by pyrroline-5-carboxylate reductase: proC.
* L-1-Pyrroline-3-hydroxy-5-carboxylate => Hydroxyproline. Hydroxyproline + NADP+ <=> L-1-Pyrroline-3-hydroxy-5-carboxylate + NADPH + H+ (R03293, EC 1.5.1.2). Catalysed by pyrroline-5-carboxylate reductase: proC.
* Peptide => L-Proline. Peptide + H2O <=> L-Proline + Peptide (R00135, EC 3.4.11.5). Catalysed by proline iminopeptidase: yclE (PPM_2296).

This pathway is Arginine and proline metabolism - Paenibacillus polymyxa M1.
KEGG pathway ppo00330
Class: Metabolism > Amino acid metabolism

Modules complete in this genome:
* Proline biosynthesis, glutamate => proline (M00015)
